Organism: Megasphaera elsdenii
Category: Metabolite Pathway / Metabolic
Propagated by homology from SMP0653493

Description
The metabolism of 1-Acyl-sn-glycero-3-phosphoethanolamine compounds represents a tightly coordinated sequence of biosynthetic and degradative processes that connect lipid metabolism with central carbon pathways such as glycolysis. The pathway typically begins with the formation of glycerol 3-phosphate, generated through the NADPH-dependent reduction of dihydroxyacetone phosphate (DHAP) by glycerol-3-phosphate dehydrogenase, linking the lipid pathway to glycolytic intermediates. This glycerol 3-phosphate then serves as a foundational scaffold for phospholipid biosynthesis. In the first acylation step, glycerol-3-phosphate acyltransferase transfers an acyl group from a corresponding acyl-CoA (such as lauroyl-, myristoyl-, or palmitoyl-CoA) to the sn-1 position, producing a lysophosphatidic acid (LysoPA) species. A second acyl chain, typically unsaturated, is added at the sn-2 position by 1-acylglycerol-3-phosphate O-acyltransferase, forming a fully acylated phosphatidic acid (PA). This PA is then activated by CDP-diglyceride synthetase using cytidine triphosphate (CTP) to yield CDP-diacylglycerol (CDP-DG), a key intermediate in the biosynthesis of phospholipids. Through the action of phosphatidylserine synthase, L-serine is incorporated to form phosphatidylserine (PS), which is subsequently decarboxylated by phosphatidylserine decarboxylase to produce phosphatidylethanolamine (PE). This PE can then undergo N-acylation of its ethanolamine headgroup, catalyzed by phospholipase A1, which transfers an additional acyl group (often saturated) from an acyl-CoA to form 1-Acyl-sn-glycero-3-phosphoethanolamine (N-acyl-PE). At this point, the N-acyl-PE molecule may function as a membrane-associated signaling or structural lipid. However, it can also be routed back into central metabolism. Glycerophosphoryl diester phosphodiesterase hydrolyzes the compound to yield 1-acyl-sn-glycerol 3-phosphate, ethanolamine, and a proton. The liberated ethanolamine is further catabolized by ethanolamine ammonia-lyase, which converts it into acetaldehyde and ammonia. Acetaldehyde is then oxidized by acetaldehyde dehydrogenase in the presence of NAD⁺ and Coenzyme A to form acetyl-CoA, a core metabolic intermediate that feeds directly into the TCA cycle or glycolysis via the acetyl-CoA.

Pathway: 1-Acyl-sn-glycero-3-phosphoglycerol (N-C12:0) metabolism (SMP0701543)